One subsystem of AGORA2 Acinetobacter baumannii Canada BC 5, a genome-scale metabolic model of Acinetobacter baumannii Canada BC 5, version 2.01: 22 reactions and 25 genes.

- ammonioacetone + H2O + O2 => Hydrogen peroxide + methylglyoxal + Ammonium in the cytosol. Aminoacetone:Oxygen Oxidoreductase (Deaminating) (Flavin-Containing) (EC 1.4.3.21, 1.4.3.4, 1.4.3.6), encoded by ACINBC5_RS12205.
- L-aspartate + ATP => 4-Phospho-L-aspartate + ADP in the cytosol. aspartate kinase, irreversible, encoded by 903895.3.647.peg.
- L-Aspartate 4-semialdehyde + NADP+ + phosphate <=> 4-Phospho-L-aspartate + H+ + NADPH in the cytosol. aspartate-semialdehyde dehydrogenase (EC 1.2.1.11), encoded by 903895.3.3755_2.peg.
- Choline + NAD+ => betaine aldehyde + H+ + NADH in the cytosol. choline dehydrogenase (EC 1.1.1.-, 1.1.1.1), encoded by ACINBC5_RS07025.
- betaine aldehyde + H2O + NAD+ => glycine betaine + 2 H+ + NADH in the cytosol. betaine-aldehyde dehydrogenase (EC 1.2.1.8), encoded by ACINBC5_RS07030.
- betaine aldehyde + H2O + NADP+ => glycine betaine + 2 H+ + NADPH in the cytosol. betaine-aldehyde dehydrogenase (EC 1.2.1.8), encoded by ACINBC5_RS07030.
- O2 + D-proline => 1-pyrroline-2-carboxylate + Hydrogen peroxide + H+ in the cytosol. pro-D[c]:oxygen oxidoreductase (deaminating) (EC 1.4.3.3), encoded by ACINBC5_RS09315.
- H+ + 3-hydroxypyruvate + NADH <=> D-glycerate + NAD+ in the cytosol. glycerate dehydrogenase (EC 1.1.1.29), encoded by ACINBC5_RS14220.
- H+ + 3-hydroxypyruvate + NADPH <=> D-glycerate + NADP+ in the cytosol. Glycerate dehydrogenase (NADP) (EC 1.1.1.79, 1.1.1.81), encoded by ACINBC5_RS14220.
- L-homoserine + NAD+ <=> L-Aspartate 4-semialdehyde + H+ + NADH in the cytosol. homoserine dehydrogenase (NADH) (EC 1.1.1.3), encoded by 903895.3.1360.peg or 903895.3.3578.peg.
- L-homoserine + NADP+ <=> L-Aspartate 4-semialdehyde + H+ + NADPH in the cytosol. homoserine dehydrogenase (NADPH) (EC 1.1.1.3), encoded by 903895.3.1360.peg or 903895.3.3578.peg.
- ATP + L-homoserine => ADP + H+ + O-phosphonato-L-homoserine(2-) in the cytosol. homoserine kinase (EC 2.7.1.39), encoded by 903895.3.3012_6.peg.
- H2O + O-phosphonato-L-homoserine(2-) => phosphate + L-threonine in the cytosol. Threonine Synthase (EC 4.2.3.1), encoded by 903895.3.3577.peg.
- L-threonine => 2-Oxobutanoate + Ammonium in the cytosol. L-Threonine Deaminase (EC 4.3.1.19), encoded by 903895.3.1593_3.peg or 903895.3.2615_2.peg.
- 3-Phospho-D-glycerate + NAD+ <=> 3-phosphonatooxypyruvate(3-) + H+ + NADH in the cytosol. 3-Phospho-D-glycerateNAD+ 2-oxidoreductase (EC 1.1.1.95), encoded by ACINBC5_RS19000.
- 3-phosphonatooxypyruvate(3-) + L-glutamate => 2-Oxoglutarate + O-Phospho-L-serine in the cytosol. Phosphoserine Transaminase (EC 2.6.1.52), encoded by 903895.3.2363_2.peg.
- H2O + O-Phospho-L-serine => phosphate + L-serine in the cytosol. Phosphoserine Phosphatase (L-Serine) (EC 3.1.3.3), encoded by 903895.3.2277_4.peg or 903895.3.2598_4.peg or 903895.3.2815_4.peg or 903895.3.3180_4.peg or 903895.3.3740_4.peg.
- L-serine + 5,6,7,8-Tetrahydrofolate <=> Glycine + H2O + 5,10-Methylenetetrahydrofolate in the cytosol. Glycine Hydroxymethyltransferase, Reversible (EC 2.1.2.1), encoded by 903895.3.2003.peg.
- Glycine + H+ + Lipoylprotein => S-Aminomethyldihydrolipoylprotein + CO2 in the cytosol. glycine-cleavage complex (EC 1.4.4.2), encoded by ACINBC5_RS23555.
- S-Aminomethyldihydrolipoylprotein + 5,6,7,8-Tetrahydrofolate => Dihydrolipolprotein + 5,10-Methylenetetrahydrofolate + Ammonium in the cytosol. glycine cleavage complex (EC 2.1.2.10), encoded by unknown gene and ACINBC5_RS10575.
- Dihydrolipolprotein + NAD+ => H+ + Lipoylprotein + NADH in the cytosol. glycine-cleavage complex (EC 1.8.1.4), encoded by ACINBC5_RS18120 or (ACINBC5_RS10575 and ACINBC5_RS23555) or (unknown gene and ACINBC5_RS10575 and unknown gene).
- D-serine => Ammonium + Pyruvate in the cytosol. d_Serine deaminase (EC 4.3.1.18), encoded by ACINBC5_RS07250.

Subsystem: Glycine, serine, alanine, and threonine metabolism